One subsystem of AGORA2 Helicobacter pylori GAM80Ai, a genome-scale metabolic model of Helicobacter pylori GAM80Ai, version 2.01: 4 reactions and 3 genes.
Reactions are grouped by the subsystem they have in other AGORA2 strains.

reaction | equation | compartment | EC | gene rule | PMID
Dimethylallyltranstransferase | Dimethylallyl diphosphate + Isopentenyl diphosphate -> Geranyl diphosphate + Diphosphate | cytoplasm | 2.5.1.1 | unknown genes and HMPREF1426_RS02460 | -
Geranyltranstransferase | Geranyl diphosphate + Isopentenyl diphosphate -> Farnesyl diphosphate + Diphosphate | cytoplasm | 2.5.1.10 | unknown genes and HMPREF1426_RS02460) or HMPREF1426_RS02460 | -
Farnesyltranstransferase (Trans, Trans, Cis-Geranylgeranyl Diphosphate-Generating) | Farnesyl diphosphate + Isopentenyl diphosphate -> Diphosphate + trans,trans,cis-Geranylgeranyl diphosphate | cytoplasm | 2.5.1.- | HMPREF1426_RS08385 | -
Squalene epoxidase (nad[c]) | H+ + NADH + O2 + squalene -> (S)-2,3-epoxysqualene + H2O + NAD+ | cytoplasm | - | WP_000494624.1 | -

Genes: HMPREF1426_RS02460, HMPREF1426_RS08385, WP_000494624.1

Subsystem: Cholesterol metabolism